Genome-scale model of Yarrowia lipolytica W29 (Wheeldon-Lab/iyali26_gem): Dicarboxylic acid biosynthesis (C10DCA)
Organism: Yarrowia lipolytica
3 reactions and 7 genes.

1. Aldehyde dehydrogenase (hydroxy-decanoate)
   H2O + NAD + omega-oxo-decanoate -> H+_p+1 + NADH + Decanedioate  (cytoplasm)
   Genes: YALI1_B02194g and YALI1_E18480g and COBRAProtein947 and YALI1_F31215g

2. decanoate hydroxylase, EC 1.6.2.4
   H+_p+1 + NADPH + oxygen + decanoate -> H2O + NADP(+)_C21H28N7O17P3 + omega-hydroxy-decanoate  (cytoplasm)
   Genes: COBRAProtein940 and YALI1_D05474g

3. Fatty alcohol oxidase (decanoate), EC 1.1.3.13
   oxygen + omega-hydroxy-decanoate -> hydrogen peroxide + omega-oxo-decanoate  (cytoplasm)
   Genes: YALI1_B18572g